# Biosynthesis of cofactors - Glutamicibacter sp. M10
KEGG pathway glm01240
Organism: Glutamicibacter sp. M10 (Prokaryotes > Bacteria > Actinomycetota > Glutamicibacter)
Derived from the reference map by orthology, which does not show that the pathway is active here.
Only part of this genome's gene assignments is listed here.
Class: Pathway map

Adenine ribonucleotide biosynthesis, IMP => ADP,ATP (module M00049, complete in this genome)
Step 1: IMP => N6-(1,2-Dicarboxyethyl)-AMP. Reaction R01135.
Step 2: N6-(1,2-Dicarboxyethyl)-AMP => AMP. N6-(1,2-Dicarboxyethyl)-AMP <=> Fumarate + AMP (R01083, EC 4.3.2.2). Catalysed by adenylosuccinate lyase: purB (N6V40_05140).
Step 3: AMP => ADP. Reaction R00127 or R00333.
Step 4: ADP => ATP. ATP + NDP <=> ADP + Nucleoside triphosphate (R00331, EC 2.7.4.6). Catalysed by nucleoside-diphosphate kinase: ndk (N6V40_10620).

Heme biosynthesis, plants and bacteria, glutamate => heme (module M00121, partly present)
Step 1: L-Glutamate => L-Glutamyl-tRNA(Glu). tRNA(Glu) + L-Glutamate + ATP <=> L-Glutamyl-tRNA(Glu) + Diphosphate + AMP (R05578, EC 6.1.1.17). Catalysed by glutamyl-tRNA synthetase: gluQRS (N6V40_00935), gltX (N6V40_12860).
Step 2: L-Glutamyl-tRNA(Glu) => (S)-4-Amino-5-oxopentanoate. Reaction R04109.
Step 3: (S)-4-Amino-5-oxopentanoate => 5-Aminolevulinate. 5-Aminolevulinate <=> (S)-4-Amino-5-oxopentanoate (R02272, EC 5.4.3.8). Catalysed by glutamate-1-semialdehyde 2,1-aminomutase: hemL (N6V40_08950).
Step 4: 5-Aminolevulinate => Porphobilinogen. 2 5-Aminolevulinate <=> Porphobilinogen + 2 H2O (R00036, EC 4.2.1.24). Catalysed by porphobilinogen synthase: hemB (N6V40_08945).
Step 5: Porphobilinogen => Hydroxymethylbilane. 4 Porphobilinogen + H2O <=> Hydroxymethylbilane + 4 Ammonia (R00084, EC 2.5.1.61). Catalysed by hydroxymethylbilane synthase: hemC (N6V40_08930).
Step 6: Hydroxymethylbilane => Uroporphyrinogen III. Reaction R03165.
Step 7: Uroporphyrinogen III => Coproporphyrinogen III. Uroporphyrinogen III <=> Coproporphyrinogen III + 4 CO2 (R03197, EC 4.1.1.37). Catalysed by uroporphyrinogen decarboxylase: hemE (N6V40_08910).
Step 8: Coproporphyrinogen III => Protoporphyrinogen IX. Reaction R03220 or R06895.
Step 9: Protoporphyrinogen IX => Protoporphyrin. Protoporphyrinogen IX + 3 Oxygen <=> Protoporphyrin + 3 Hydrogen peroxide (R03222, EC 1.3.3.4). Catalysed by protoporphyrinogen/coproporphyrinogen III oxidase: hemG (N6V40_08915).
Step 10: Protoporphyrin => Heme. Reaction R00310.

Siroheme biosynthesis, glutamyl-tRNA => siroheme (module M00846, partly present)
Step 1: L-Glutamyl-tRNA(Glu) => (S)-4-Amino-5-oxopentanoate. Reaction R04109.
Step 2: (S)-4-Amino-5-oxopentanoate => 5-Aminolevulinate. Reaction R02272 (hemL), as in step 3 of module M00121.
Step 3: 5-Aminolevulinate => Porphobilinogen. Reaction R00036 (hemB), as in step 4 of module M00121.
Step 4: Porphobilinogen => Hydroxymethylbilane. Reaction R00084 (hemC), as in step 5 of module M00121.
Step 5: Hydroxymethylbilane => Uroporphyrinogen III. Reaction R03165.
Step 6: Uroporphyrinogen III => Precorrin 2. 2 S-Adenosyl-L-methionine + Uroporphyrinogen III <=> 2 S-Adenosyl-L-homocysteine + Precorrin 2 (R03194, EC 2.1.1.107). Catalysed by uroporphyrin-III C-methyltransferase / precorrin-2 dehydrogenase / sirohydrochlorin ferrochelatase: cobA (N6V40_06020); uroporphyrin-III C-methyltransferase: cobA (N6V40_10565).
Step 7: Precorrin 2 => Sirohydrochlorin. Precorrin 2 + NAD+ <=> Sirohydrochlorin + NADH + H+ (R03947, EC 1.3.1.76). Catalysed by uroporphyrin-III C-methyltransferase / precorrin-2 dehydrogenase / sirohydrochlorin ferrochelatase: cobA.
Step 8: Sirohydrochlorin => Siroheme. Siroheme + 2 H+ <=> Fe2+ + Sirohydrochlorin (R02864, EC 4.99.1.4). Catalysed by uroporphyrin-III C-methyltransferase / precorrin-2 dehydrogenase / sirohydrochlorin ferrochelatase: cobA.

NAD biosynthesis, tryptophan => quinolinate => NAD (module M00912, partly present)
Step 1: L-Tryptophan => L-Formylkynurenine. L-Tryptophan + Oxygen <=> L-Formylkynurenine (R00678, EC 1.13.11.11). Catalysed by tryptophan 2,3-dioxygenase: kynA (N6V40_16635).
Step 2: L-Formylkynurenine => L-Kynurenine. Reaction R01959.
Step 3: L-Kynurenine => 3-Hydroxy-L-kynurenine. Reaction R01960.
Step 4: 3-Hydroxy-L-kynurenine => 3-Hydroxyanthranilate. 3-Hydroxy-L-kynurenine + H2O <=> 3-Hydroxyanthranilate + L-Alanine (R02668, EC 3.7.1.3). Catalysed by kynureninase: kynU (N6V40_01445).
Step 5: 3-Hydroxyanthranilate => 2-Amino-3-carboxymuconate semialdehyde. Reaction R02665.
Step 6: 2-Amino-3-carboxymuconate semialdehyde => Quinolinate. Quinolinate + H2O <=> 2-Amino-3-carboxymuconate semialdehyde (R04293). Non-enzymatic.
Step 7: Quinolinate => Nicotinate D-ribonucleotide. Nicotinate D-ribonucleotide + Diphosphate + CO2 <=> Quinolinate + 5-Phospho-alpha-D-ribose 1-diphosphate (R03348, EC 2.4.2.19). Catalysed by nicotinate-nucleotide pyrophosphorylase (carboxylating): nadC (N6V40_13390).
Step 8: Nicotinate D-ribonucleotide => Deamino-NAD+. ATP + Nicotinate D-ribonucleotide <=> Diphosphate + Deamino-NAD+ (R03005, EC 2.7.7.18). Catalysed by nicotinate-nucleotide adenylyltransferase: nadD (N6V40_10685).
Step 9: Deamino-NAD+ => NAD+. ATP + Deamino-NAD+ + Ammonia <=> AMP + Diphosphate + NAD+ (R00189, EC 6.3.1.5). Catalysed by NAD+ synthase: nadE (N6V40_01640).

Pyrimidine ribonucleotide biosynthesis, UMP => UDP/UTP,CDP/CTP (module M00052, partly present)
Step 1: UMP <=> UDP. Reaction R00158.
Step 2: UDP <=> UTP. ATP + UDP <=> ADP + UTP (R00156, EC 2.7.4.6). Catalysed by nucleoside-diphosphate kinase: ndk.
Step 3: UTP => CTP. ATP + UTP + Ammonia <=> ADP + Orthophosphate + CTP (R00571, EC 6.3.4.2). Catalysed by CTP synthase: N6V40_14250. Alternatively: ATP + UTP + L-Glutamine + H2O <=> ADP + Orthophosphate + CTP + L-Glutamate (R00573, EC 6.3.4.2). Catalysed by CTP synthase: N6V40_14250.
Step 4: CTP <=> CDP. ATP + CDP <=> ADP + CTP (R00570, EC 2.7.4.6). Catalysed by nucleoside-diphosphate kinase: ndk.

Lipoic acid biosynthesis, plants and bacteria, octanoyl-ACP => dihydrolipoyl-E2/H (module M00881, partly present)
Step 1: Octanoyl-[acp] => [Lipoyl-carrier protein E2]-N6-octanoyl-L-lysine. Reaction R12427.
Step 2: [Lipoyl-carrier protein E2]-N6-octanoyl-L-lysine => Enzyme N6-(dihydrolipoyl)lysine. [Lipoyl-carrier protein E2]-N6-octanoyl-L-lysine + [Fe-S] cluster scaffold protein carrying a [4Fe-4S]2+ cluster + 2 S-Adenosyl-L-methionine + 2 Reduced [2Fe-2S] ferredoxin + 8 H+ <=> Enzyme N6-(dihydrolipoyl)lysine + [Fe-S] cluster scaffold protein + 2 Hydrogen sulfide + 4 Fe2+ + 2 L-Methionine + 2 5'-Deoxyadenosine + 2 Oxidized [2Fe-2S] ferredoxin (R12423, EC 2.8.1.8). Catalysed by lipoyl synthase: lipA (N6V40_09500).
Step 3: From the substrate of step 1: Octanoyl-[acp] => [Glycine cleavage system H]-N6-octanoyl-L-lysine. Reaction R12428.
Step 4: [Glycine cleavage system H]-N6-octanoyl-L-lysine => Dihydrolipoylprotein. [Glycine cleavage system H]-N6-octanoyl-L-lysine + [Fe-S] cluster scaffold protein carrying a [4Fe-4S]2+ cluster + 2 S-Adenosyl-L-methionine + 2 Reduced [2Fe-2S] ferredoxin + 8 H+ <=> Dihydrolipoylprotein + [Fe-S] cluster scaffold protein + 2 Hydrogen sulfide + 4 Fe2+ + 2 L-Methionine + 2 5'-Deoxyadenosine + 2 Oxidized [2Fe-2S] ferredoxin (R12424, EC 2.8.1.8). Catalysed by lipoyl synthase: lipA.

Further reactions
Isochorismate => 2-Succinyl-5-enolpyruvyl-6-hydroxy-3-cyclohexene-1-carboxylate. Isochorismate + 2-Oxoglutarate <=> 2-Succinyl-5-enolpyruvyl-6-hydroxy-3-cyclohexene-1-carboxylate + CO2 (R08165, EC 2.2.1.9). Catalysed by 2-succinyl-5-enolpyruvyl-6-hydroxy-3-cyclohexene-1-carboxylate synthase: menD (N6V40_07540).
Malonyl-[acp] methyl ester => 3-Ketoglutaryl-[acp] methyl ester. Malonyl-[acp] methyl ester + Malonyl-[acyl-carrier protein] <=> 3-Ketoglutaryl-[acp] methyl ester + CO2 + Acyl-carrier protein (R10115, EC 2.3.1.179). Catalysed by 3-oxoacyl-[acyl-carrier-protein] synthase II: fabF (N6V40_12440).
Glutaryl-[acp] methyl ester => 3-Ketopimeloyl-[acp] methyl ester. Glutaryl-[acp] methyl ester + Malonyl-[acyl-carrier protein] <=> 3-Ketopimeloyl-[acp] methyl ester + CO2 + Acyl-carrier protein (R10119, EC 2.3.1.179). Catalysed by 3-oxoacyl-[acyl-carrier-protein] synthase II: fabF.
GTP => 2,5-Diamino-6-(5-phospho-D-ribosylamino)pyrimidin-4(3H)-one. GTP + 4 H2O <=> Formate + 2,5-Diamino-6-(5-phospho-D-ribosylamino)pyrimidin-4(3H)-one + 2 Orthophosphate (R00425, EC 3.5.4.25). Catalysed by 3,4-dihydroxy 2-butanone 4-phosphate synthase / GTP cyclohydrolase II: ribB (N6V40_09880).
D-Ribulose 5-phosphate => L-3,4-Dihydroxybutan-2-one 4-phosphate. D-Ribulose 5-phosphate <=> L-3,4-Dihydroxybutan-2-one 4-phosphate + Formate (R07281, EC 4.1.99.12). Catalysed by 3,4-dihydroxy 2-butanone 4-phosphate synthase / GTP cyclohydrolase II: ribB.
1-Deoxy-D-xylulose 5-phosphate + Iminoglycine + Thiocarboxy-[sulfur-carrier protein] => 2-[(2R,5Z)-2-Carboxy-4-methylthiazol-5(2H)-ylidene]ethyl phosphate. 1-Deoxy-D-xylulose 5-phosphate + Iminoglycine + Thiocarboxy-[sulfur-carrier protein] <=> 2-[(2R,5Z)-2-Carboxy-4-methylthiazol-5(2H)-ylidene]ethyl phosphate + Sulfur-carrier protein + 2 H2O (R10247, EC 2.8.1.10). Catalysed by thiazole synthase: N6V40_08730.
Aminoimidazole ribotide => 4-Amino-2-methyl-5-(phosphooxymethyl)pyrimidine. Aminoimidazole ribotide + S-Adenosyl-L-methionine <=> 4-Amino-2-methyl-5-(phosphooxymethyl)pyrimidine + 5'-Deoxyadenosine + L-Methionine + Formate + CO (R03472, EC 4.1.99.17). Catalysed by phosphomethylpyrimidine synthase: thiC (N6V40_07650).
4-Amino-2-methyl-5-(phosphooxymethyl)pyrimidine => 4-Amino-5-hydroxymethyl-2-methylpyrimidine diphosphate. ATP + 4-Amino-2-methyl-5-(phosphooxymethyl)pyrimidine <=> ADP + 4-Amino-5-hydroxymethyl-2-methylpyrimidine diphosphate (R04509, EC 2.7.4.7). Catalysed by hydroxymethylpyrimidine kinase / phosphomethylpyrimidine kinase / thiamine-phosphate diphosphorylase: thiD (N6V40_02410).
4-Amino-5-hydroxymethyl-2-methylpyrimidine diphosphate + 2-(2-Carboxy-4-methylthiazol-5-yl)ethyl phosphate => Thiamin monophosphate. 4-Amino-5-hydroxymethyl-2-methylpyrimidine diphosphate + 2-(2-Carboxy-4-methylthiazol-5-yl)ethyl phosphate <=> Thiamin monophosphate + Diphosphate + CO2 (R10712, EC 2.5.1.3). Catalysed by hydroxymethylpyrimidine kinase / phosphomethylpyrimidine kinase / thiamine-phosphate diphosphorylase: thiD.
Coproporphyrinogen III => Coproporphyrin III. Coproporphyrinogen III + 3 Oxygen <=> Coproporphyrin III + 3 Hydrogen peroxide (R04178, EC 1.3.3.15). Catalysed by protoporphyrinogen/coproporphyrinogen III oxidase: hemG.
D-Fructose 6-phosphate => D-Mannose 6-phosphate. D-Mannose 6-phosphate <=> D-Fructose 6-phosphate (R00772, EC 5.3.1.8). Catalysed by mannose-6-phosphate isomerase: manA (N6V40_15970).
6-(Hydroxymethyl)-7,8-dihydropterin => Dihydropteroate. 6-(Hydroxymethyl)-7,8-dihydropterin + 4-Aminobenzoate <=> Dihydropteroate + H2O (R03066, EC 2.5.1.15). Catalysed by dihydropteroate synthase: folP (N6V40_02235).
6-Hydroxymethyl-7,8-dihydropterin diphosphate => Dihydropteroate. 6-Hydroxymethyl-7,8-dihydropterin diphosphate + 4-Aminobenzoate <=> Diphosphate + Dihydropteroate (R03067, EC 2.5.1.15). Catalysed by dihydropteroate synthase: folP.
D-Glucose 1-phosphate => UDP-glucose. UTP + D-Glucose 1-phosphate <=> Diphosphate + UDP-glucose (R00289, EC 2.7.7.9). Catalysed by UTP--glucose-1-phosphate uridylyltransferase: galU (N6V40_12755).
3-Methyl-2-oxobutanoic acid => 2-Dehydropantoate. 5,10-Methylenetetrahydrofolate + 3-Methyl-2-oxobutanoic acid + H2O <=> Tetrahydrofolate + 2-Dehydropantoate (R01226, EC 2.1.2.11). Catalysed by 3-methyl-2-oxobutanoate hydroxymethyltransferase: panB (N6V40_09395).
Pantetheine 4'-phosphate => Dephospho-CoA. ATP + Pantetheine 4'-phosphate <=> Diphosphate + Dephospho-CoA (R03035, EC 2.7.7.3). Catalysed by pantetheine-phosphate adenylyltransferase: coaD (N6V40_12760).
L-Glutamine => Carbamoyl phosphate. 2 ATP + L-Glutamine + HCO3- + H2O <=> 2 ADP + Orthophosphate + L-Glutamate + Carbamoyl phosphate (R00575, EC 6.3.5.5). Catalysed by carbamoyl-phosphate synthase large subunit: carB (N6V40_11520); carbamoyl-phosphate synthase small subunit: carA (N6V40_11515).
Orotate + 5-Phospho-alpha-D-ribose 1-diphosphate => Orotidine 5'-phosphate. Orotidine 5'-phosphate + Diphosphate <=> Orotate + 5-Phospho-alpha-D-ribose 1-diphosphate (R01870, EC 2.4.2.10). Catalysed by orotate phosphoribosyltransferase: pyrE (N6V40_01630).
Dethiobiotin => Biotin. Dethiobiotin + Sulfur donor + 2 S-Adenosyl-L-methionine + 2 e- + 2 H+ <=> Biotin + 2 L-Methionine + 2 5'-Deoxyadenosine (R01078, EC 2.8.1.6). Catalysed by biotin synthase: bioB (N6V40_15245).
Iminoaspartate => Quinolinate. Quinolinate + 2 H2O + Orthophosphate <=> Iminoaspartate + Glycerone phosphate (R04292, EC 2.5.1.72). Catalysed by quinolinate synthase: nadA (N6V40_13400).
(R)-Pantoate + beta-Alanine => Pantothenate. ATP + (R)-Pantoate + beta-Alanine <=> AMP + Diphosphate + Pantothenate (R02473, EC 6.3.2.1). Catalysed by pantoate--beta-alanine ligase: panC (N6V40_02205).
Dephospho-CoA => CoA. ATP + Dephospho-CoA <=> ADP + CoA (R00130, EC 2.7.1.24). Catalysed by dephospho-CoA kinase: coaE (N6V40_10045).
GTP => (8S)-3',8-Cyclo-7,8-dihydroguanosine 5'-triphosphate. GTP + S-Adenosyl-L-methionine + Reduced acceptor <=> (8S)-3',8-Cyclo-7,8-dihydroguanosine 5'-triphosphate + 5'-Deoxyadenosine + L-Methionine + Acceptor (R09394, EC 4.1.99.22). Catalysed by GTP 3',8-cyclase: moaA (N6V40_00420).
(8S)-3',8-Cyclo-7,8-dihydroguanosine 5'-triphosphate => Precursor Z. (8S)-3',8-Cyclo-7,8-dihydroguanosine 5'-triphosphate + H2O <=> Precursor Z + Diphosphate (R11372, EC 4.6.1.17). Catalysed by cyclic pyranopterin monophosphate synthase: moaC (N6V40_00470).
D-Ribose 5-phosphate + D-Glyceraldehyde 3-phosphate + L-Glutamine => Pyridoxal phosphate. D-Ribose 5-phosphate + D-Glyceraldehyde 3-phosphate + L-Glutamine <=> Pyridoxal phosphate + L-Glutamate + 3 H2O + Orthophosphate (R10089, EC 4.3.3.6). Catalysed by pyridoxal 5'-phosphate synthase pdxS subunit: pdxS (N6V40_10975); pyridoxal 5'-phosphate synthase pdxT subunit: pdxT (N6V40_11015).
Chorismate => 4-Amino-4-deoxychorismate. Chorismate + L-Glutamine <=> 4-Amino-4-deoxychorismate + L-Glutamate (R01716, EC 2.6.1.85). Catalysed by para-aminobenzoate synthetase component II: N6V40_02610; para-aminobenzoate synthetase: N6V40_06935.
GTP => 7,8-Dihydroneopterin 3'-triphosphate. GTP + H2O <=> 7,8-Dihydroneopterin 3'-triphosphate + Formate (R00424, EC 3.5.4.16). Catalysed by GTP cyclohydrolase IA: folE (N6V40_02240).
4-Methyl-5-(2-phosphooxyethyl)thiazole + 4-Amino-5-hydroxymethyl-2-methylpyrimidine diphosphate => Thiamin monophosphate. 4-Amino-5-hydroxymethyl-2-methylpyrimidine diphosphate + 4-Methyl-5-(2-phosphooxyethyl)thiazole <=> Diphosphate + Thiamin monophosphate (R03223, EC 2.5.1.3). Catalysed by hydroxymethylpyrimidine kinase / phosphomethylpyrimidine kinase / thiamine-phosphate diphosphorylase: thiD.
4-Amino-5-hydroxymethyl-2-methylpyrimidine => 4-Amino-2-methyl-5-(phosphooxymethyl)pyrimidine. ATP + 4-Amino-5-hydroxymethyl-2-methylpyrimidine <=> ADP + 4-Amino-2-methyl-5-(phosphooxymethyl)pyrimidine (R03471, EC 2.7.1.49). Catalysed by hydroxymethylpyrimidine kinase / phosphomethylpyrimidine kinase / thiamine-phosphate diphosphorylase: thiD.
5-(2-Hydroxyethyl)-4-methylthiazole => 4-Methyl-5-(2-phosphooxyethyl)thiazole. ATP + 5-(2-Hydroxyethyl)-4-methylthiazole <=> ADP + 4-Methyl-5-(2-phosphooxyethyl)thiazole (R04448, EC 2.7.1.50). Catalysed by hydroxyethylthiazole kinase: thiM (N6V40_02395).
Enzyme N6-(dihydrolipoyl)lysine <=> Enzyme N6-(lipoyl)lysine. Enzyme N6-(dihydrolipoyl)lysine + NAD+ <=> Enzyme N6-(lipoyl)lysine + NADH + H+ (R07618, EC 1.8.1.4). Catalysed by dihydrolipoyl dehydrogenase: lpdA (N6V40_06130).
L-Methionine => S-Adenosyl-L-methionine. Orthophosphate + Diphosphate + S-Adenosyl-L-methionine <=> ATP + L-Methionine + H2O (R00177, EC 2.5.1.6). Catalysed by S-adenosylmethionine synthetase: metK (N6V40_11550).
Nicotinate => Nicotinate D-ribonucleotide. Nicotinate D-ribonucleotide + Diphosphate + ADP + Orthophosphate <=> Nicotinate + 5-Phospho-alpha-D-ribose 1-diphosphate + ATP + H2O + H+ (R01724, EC 6.3.4.21). Catalysed by nicotinate phosphoribosyltransferase: N6V40_13645.
Octanoic acid => [Lipoyl-carrier protein E2]-N6-octanoyl-L-lysine. ATP + Octanoic acid + Lipoyl-carrier protein E2 <=> [Lipoyl-carrier protein E2]-N6-octanoyl-L-lysine + AMP + Diphosphate (R12429, EC 6.3.1.20). Catalysed by lipoate---protein ligase: N6V40_12105.

Modules complete in this genome
Adenine ribonucleotide biosynthesis, IMP => ADP,ATP (M00049)
Pyridoxal phosphate biosynthesis, R5P + glyceraldehyde-3P + glutamine => pyridoxal-P (M00916)
